The Consensus Genome-Scale Metabolic Model of Yeast (hongzhonglu/digital_cell_course): Alternate carbon metabolism
Organism: Saccharomyces cerevisiae S288C
13 reactions and 7 genes.

1. S-formylglutathione hydralase (r_0987), EC 3.1.2.12
   H2O + S-formylglutathione → formate + glutathione + H+  (cytoplasm)
   Genes: YJL068C
   Note: rxnDirection curated (PR #227)

2. 2-Deoxy-D-glucose 6-phosphate phosphohydrolase (r_4191), EC 3.1.3.68
   H2O + 2-deoxy-D-glucose 6-phosphate ⇌ phosphate + 2-deoxy-D-glucose  (cytoplasm)
   Genes: DOG2 or DOG1
   Note: added after new annotation (PR #142)

3. 4-nitrophenyl phosphate phosphohydrolase (r_4220), EC 3.1.3.41
   H2O + 4-nitrophenyl phosphate ⇌ H+ + phosphate + 4-nitrophenol  (cytoplasm)
   Genes: PHO13
   Note: added after new annotation (PR #142)

4. Fatty aldehyde dehydrogenase HFD1 (EC 1.2.1.3) (r_4303)
   H2O + NAD + trans-3-Chloroallyl aldehyde ⇌ 2 H+ + NADH + trans-3-Chloroacrylic acid  (cytoplasm)
   Genes: HFD1
   Note: added after new annotation (PR #142) | model.S(942,3664) curated (PR #222) | model.S(947,3664) curated (PR #222)

5. Fatty aldehyde dehydrogenase HFD1 (EC 1.2.1.3) (r_4304)
   H2O + NAD + cis-3-Chloroallyl aldehyde ⇌ 2 H+ + NADH + cis-3-Chloroacrylic acid  (cytoplasm)
   Genes: HFD1
   Note: added after new annotation (PR #142) | model.S(942,3665) curated (PR #222) | model.S(947,3665) curated (PR #222)

6. Chloroacetaldehyde:NAD+ oxidoreductase (r_4305), EC 1.2.1.3
   H2O + NAD + Chloroacetaldehyde ⇌ 2 H+ + NADH + Chloroacetic acid  (cytoplasm)
   Genes: HFD1
   Note: added after new annotation (PR #142) | model.S(601,3666) curated (PR #222)

7. Aldehyde:NAD+ oxidoreductase (r_4306), EC 1.2.1.3
   H2O + NAD + Perillyl aldehyde ⇌ 2 H+ + NADH + Perillic acid  (cytoplasm)
   Genes: HFD1
   Note: added after new annotation (PR #142) | model.S(601,3667) curated (PR #222)

8. beta-glucosidase (methyl-alpha-D-glucoside) (r_4390), EC 3.2.1.21
   H2O + methyl alpha-D-glucopyranoside ⇌ D-glucose + methanol  (cytoplasm)
   Note: added after the Biolog update (PR #149); seed:rxn09978;methyl alpha-D-glucopyranoside_C Source | MetaNetX ID curated (PR #220)

9. arabinose reductase (D-arabinose) (r_4491)
   D-arabinose + H+ + NADPH → NADP(+) + D-arabinitol  (cytoplasm)
   Note: added after the Biolog update (PR #149); D-arabinose_C Source

10. D-arabinose 1-dehydrogenase (NADP) (r_0321), EC 1.1.1.117
   D-arabinose + NADP(+) → D-arabinono-1,4-lactone + H+ + NADPH  (cytoplasm)
   Genes: ARA1

11. D-arabinono-1,4-lactone oxidase (r_0319), EC 1.1.3.37
   D-arabinono-1,4-lactone + oxygen → dehydro-D-arabinono-1,4-lactone + H+ + hydrogen peroxide  (cytoplasm)
   Genes: ALO1
   Evidence: PMID 10508108
   Note: model.S(601,283) curated (PR #222) | rxnDirection curated (PR #227)

12. Carboxylic ester hydrolases (r_4569), EC 3.1.1.-, 3.1.1.2
   acetate + H+ + Hydroquinone → H2O + 4-hydroxyphenyl acetate  (cytoplasm)
   Note: metabolites observed in metabolomics data (PR #156)

13. 3-oxopropanoate carboxy-lyase (r_4575), EC 4.1.1.-, 4.2.1.155
   H+ + 3-oxopropanoate → acetaldehyde + carbon dioxide  (cytoplasm)
   Note: metabolites observed in metabolomics data (PR #156)